One subsystem of AGORA2 Roseburia intestinalis L1 82, a genome-scale metabolic model of Roseburia intestinalis L1 82, version 2.01: 15 reactions and 18 genes.

- Acetaldehyde + CoA + NAD+ <-> Acetyl-CoA + H+ + NADH in the cytosol. acetaldehyde dehydrogenase (acetylating) (EC 1.2.1.10), encoded by 536231.5.peg.3018.
- Acetyl-CoA + Carboxybiotin-carboxyl-carrier protein -> Holocarboxylase (biotin covalent bound to Lys residue of apoC) + Malonyl-CoA in the cytosol. Acetyl-CoA:carbon-dioxide ligase (ADP-forming) (EC 6.4.1.2), encoded by 536231.5.peg.151 or 536231.5.peg.2632.
- Acetyl-CoA + CO2 + Reduced ferredoxin <-> CoA + Oxidized ferredoxin + H+ + Pyruvate in the cytosol. Pyruvate-flavodoxin oxidoreductase (EC 1.2.7.-) (EC 1.2.7.1), encoded by (536231.5.peg.1796 and 536231.5.peg.1797) or 536231.5.peg.2540.
- D-lactate + NAD+ <-> H+ + NADH + Pyruvate in the cytosol. D-Lactate Dehydrogenase (EC 1.1.1.28), no gene assigned.
- CoA + Pyruvate -> Acetyl-CoA + Formate in the cytosol. pyruvate formate lyase (EC 2.3.1.54), encoded by 536231.5.peg.1108 and 536231.5.peg.1109.
- Acetyl-CoA + phosphate <-> Acetyl phosphate + CoA in the cytosol. phosphotransacetylase (EC 2.3.1.8), encoded by 536231.5.peg.3216.
- Acetate + ATP <-> Acetyl phosphate + ADP in the cytosol. acetate kinase (EC 2.7.2.1), encoded by 536231.5.peg.3056.
- Acetyl phosphate + H2O -> Acetate + H+ + phosphate in the cytosol. acylphosphatase (2) (EC 3.6.1.7), encoded by 536231.5.peg.3195.
- D-Glyceraldehyde + H+ + NADH <-> Glycerol + NAD+ in the cytosol. alcohol dehydrogenase (glycerol) (EC 1.1.1.1), encoded by 536231.5.peg.3018.
- butanol + NAD+ <-> Butanal + H+ + NADH in the cytosol. alcohol dehydrogenase (butanol) (EC 1.1.1.-), encoded by 536231.5.peg.3014.
- H2O + (R)-S-lactoylglutathionate(1-) -> Reduced glutathione + H+ + D-lactate in the cytosol. Hydroxyacylglutathione Hydrolase (EC 3.1.2.6), encoded by 536231.5.peg.666.
- 2 Ferricytochrome c + L-lactate -> 2 Ferrocytochrome C + 2 H+ + Pyruvate in the cytosol. L-Lactate dehydrogenase, irreversible, encoded by 536231.5.peg.148 or 536231.5.peg.2270.
- L-lactate + Ubiquinone-8 -> Pyruvate + Ubiquinol-8 in the cytosol. L-Lactate dehydrogenase (ubiquinone) (EC 1.1.2.3), encoded by 536231.5.peg.148 or 536231.5.peg.2270.
- L-lactate + Menaquinone 8 -> Menaquinol 8 + Pyruvate in the cytosol. L-Lactate dehydrogenase (menaquinone) (EC 1.1.2.3), encoded by 536231.5.peg.148 or 536231.5.peg.2270.
- Dihydroxyacetone phosphate -> methylglyoxal + phosphate in the cytosol. Methylglyoxal Synthase (EC 4.2.3.3), encoded by 536231.5.peg.2877 or 536231.5.peg.3886 or 536231.5.peg.920.

Subsystem: Pyruvate metabolism